Amino sugar and nucleotide sugar metabolism in [Clostridium] leptum
Subsystem of 1535.0 (lanl/friendlyNets), a genome-scale metabolic model of [Clostridium] leptum. It holds 11 reactions and 10 genes.
The model file names no subsystems; reactions are grouped by the subsystem or pathway that their identifiers have in BiGG, VMH, KEGG or MetaCyc, so a group may be only a fragment of its pathway.

1. N-Acetyl-D-glucosamine-6-phosphate amidohydrolase (rxn01484_c0), EC 3.5.1.25
   N-Acetyl-D-glucosamine 6-phosphate + H2O <-> Acetate + D-Glucosamine phosphate  (cytosol)
   Genes: WP_117755126.1

2. D-glucosamine-6-phosphate aminohydrolase (ketol isomerizing) (rxn00552_c0), EC 3.5.99.6
   H2O + D-Glucosamine phosphate -> NH3 + D-fructose-6-phosphate  (cytosol)
   Genes: WP_044928140.1

3. D-Glucosamine 1-phosphate 1,6-phosphomutase (rxn01485_c0), EC 5.4.2.10
   D-Glucosamine1-phosphate <-> D-Glucosamine phosphate  (cytosol)
   Genes: WP_003532557.1

4. ATP:N-acyl-D-mannosamine 6-phosphotransferase (rxn01951_c0), EC 2.7.1.60
   N-Acetyl-D-mannosamine + ATP -> N-Acetylmannosamine 6-phosphate + ADP + H+  (cytosol)
   Genes: WP_003529101.1

5. UDP-N-acetylmuramate:NADP+ oxidoreductase (rxn02285_c0), EC 1.1.1.158, 1.3.1.98
   NADP + UDP-MurNAc <-> UDP-N-acetylglucosamine enolpyruvate + NADPH + H+  (cytosol)
   Genes: WP_003527172.1

6. chitobiose N-acetylglucosaminohydrolase (rxn00016_c0), EC 3.2.1.52
   Chitobiose + H2O -> 2 N-Acetyl-D-glucosamine  (cytosol)
   Genes: WP_117755847.1

7. Acetyl-CoA:D-glucosamine-1-phosphate N-acetyltransferase (rxn03638_c0), EC 2.3.1.157
   D-Glucosamine1-phosphate + Acetyl-CoA -> N-Acetyl-D-glucosamine1-phosphate + CoA + H+  (cytosol)
   Genes: (WP_003531559.1 or WP_004465491.1) and WP_004465491.1

8. UTP:N-acetyl-alpha-D-glucosamine-1-phosphate uridylyltransferase (rxn00293_c0), EC 2.7.7.23
   UTP + N-Acetyl-D-glucosamine1-phosphate -> PPi + UDP-N-acetylglucosamine  (cytosol)
   Genes: (WP_003531559.1 or WP_004465491.1) and WP_004465491.1

9. Phosphoenolpyruvate:UDP-N-acetyl-D-glucosamine 1-carboxyvinyl-transferase (rxn00461_c0), EC 2.5.1.7
   UDP-N-acetylglucosamine + Phosphoenolpyruvate -> Phosphate + UDP-N-acetylglucosamine enolpyruvate  (cytosol)
   Genes: WP_117755659.1 or WP_177827696.1

10. UDP-N-acetyl-D-glucosamine 4-epimerase (rxn00295_c0), EC 5.1.3.2, 5.1.3.7
   UDP-N-acetylglucosamine -> UDP-N-acetyl-D-galactosamine  (cytosol)

11. UDP-N-acetyl-D-glucosamine 2-epimerase (rxn00297_c0), EC 5.1.3.14
   UDP-N-acetylglucosamine -> UDP-N-acetyl-D-mannosamine  (cytosol)

Genes: WP_117755126.1, WP_003529101.1, WP_044928140.1, WP_003527172.1, WP_117755659.1, WP_177827696.1, WP_117755847.1, WP_003531559.1, WP_004465491.1, WP_003532557.1